Model Exported from COBRA Toolbox (emilpaulitz/PCM): MetaCyc:L-tyrosine biosynthesis II
Organism: an organism or community that the file does not name
7 reactions and 3 genes.

reaction | equation | compartment | EC | gene rule | PMID
L-arogenate:NADP+ oxidoreductase | Nicotinamide adenine dinucleotide phosphate + Arogenate -> Nicotinamide adenine dinucleotide phosphate - reduced + L-Tyrosine + CO2, carbon dioxide | chloroplast | 1.3.1.78 | ATShahdara_1G24450 | -
Chorismate pyruvatemutase | Chorismate -> Prephenate | chloroplast | 5.4.99.5 | ATShahdara_3G38190 | -
Chorismate pyruvatemutase (reversible) | Prephenate -> Chorismate | chloroplast | 5.4.99.5 | ATShahdara_3G38190 | -
L-arogenate:2-oxoglutarate aminotransferase (reversible) | Aspartate + Prephenate -> Oxaloacetate + Arogenate | chloroplast | - | ATShahdara_2G21450 | -
L-arogenate:2-oxoglutarate aminotransferase | Oxaloacetate + Arogenate -> Aspartate + Prephenate | chloroplast | - | ATShahdara_2G21450 | -
L-arogenate:2-oxoglutarate aminotransferase (reversible) | Glutamate + Prephenate -> alpha-Ketoglutarate, 2-Oxoglutarate + Arogenate | chloroplast | 2.6.1.79 | ATShahdara_2G21450 | -
L-arogenate:2-oxoglutarate aminotransferase | alpha-Ketoglutarate, 2-Oxoglutarate + Arogenate -> Glutamate + Prephenate | chloroplast | 2.6.1.79 | ATShahdara_2G21450 | -